Aminoacyl-tRNA biosynthesis - Salmonella enterica subsp. enterica serovar Typhi Ty21a
KEGG pathway sent00970
Organism: Salmonella enterica subsp. enterica serovar Typhi Ty21a (Prokaryotes > Bacteria > Enterobacteria > Salmonella)
Derived from the reference map by orthology, which does not show that the pathway is active here.
Class: Genetic Information Processing > Translation

[Reactions]
L-Tyrosine => L-Tyrosyl-tRNA(Tyr). ATP + L-Tyrosine + tRNA(Tyr) <=> AMP + Diphosphate + L-Tyrosyl-tRNA(Tyr) (R02918, EC 6.1.1.1). Catalysed by tyrosyl-tRNA synthetase: TY21A_06680.
L-Alanine => L-Alanyl-tRNA. ATP + L-Alanine + tRNA(Ala) <=> AMP + Diphosphate + L-Alanyl-tRNA (R03038, EC 6.1.1.7). Catalysed by alanyl-tRNA synthetase: alaS (TY21A_13790).
L-Arginine => L-Arginyl-tRNA(Arg). ATP + L-Arginine + tRNA(Arg) <=> AMP + Diphosphate + L-Arginyl-tRNA(Arg) (R03646, EC 6.1.1.19). Catalysed by arginyl-tRNA synthetase: argS (TY21A_04935).
L-Asparagine => L-Asparaginyl-tRNA(Asn). ATP + L-Asparagine + tRNA(Asn) <=> AMP + Diphosphate + L-Asparaginyl-tRNA(Asn) (R03648, EC 6.1.1.22). Catalysed by asparaginyl-tRNA synthetase: asnC (TY21A_09845).
L-Cysteine => L-Cysteinyl-tRNA(Cys). ATP + L-Cysteine + tRNA(Cys) <=> AMP + Diphosphate + L-Cysteinyl-tRNA(Cys) (R03650, EC 6.1.1.16). Catalysed by cysteinyl-tRNA synthetase: cysS (TY21A_11775).
L-Glutamine => Glutaminyl-tRNA. ATP + L-Glutamine + tRNA(Gln) <=> AMP + Diphosphate + Glutaminyl-tRNA (R03652, EC 6.1.1.18). Catalysed by glutaminyl-tRNA synthetase: TY21A_11125.
Glycine => Glycyl-tRNA(Gly). ATP + Glycine + tRNA(Gly) <=> AMP + Diphosphate + Glycyl-tRNA(Gly) (R03654, EC 6.1.1.14). Catalysed by glycyl-tRNA synthetase alpha chain: glyQ (TY21A_19635); glycyl-tRNA synthetase beta chain: glyS (TY21A_19640).
L-Histidine => L-Histidyl-tRNA(His). ATP + L-Histidine + tRNA(His) <=> AMP + Diphosphate + L-Histidyl-tRNA(His) (R03655, EC 6.1.1.21). Catalysed by histidyl-tRNA synthetase: hisS (TY21A_01710).
L-Isoleucine => L-Isoleucyl-tRNA(Ile). ATP + L-Isoleucine + tRNA(Ile) <=> AMP + Diphosphate + L-Isoleucyl-tRNA(Ile) (R03656, EC 6.1.1.5). Catalysed by isoleucyl-tRNA synthetase: ileS (TY21A_00250).
L-Leucine => L-Leucyl-tRNA. ATP + L-Leucine + tRNA(Leu) <=> AMP + Diphosphate + L-Leucyl-tRNA (R03657, EC 6.1.1.4). Catalysed by leucyl-tRNA synthetase: leuS (TY21A_11250).
L-Lysine => L-Lysyl-tRNA. ATP + L-Lysine + tRNA(Lys) <=> AMP + Diphosphate + L-Lysyl-tRNA (R03658, EC 6.1.1.6). Catalysed by lysyl-tRNA synthetase, class II: lysS (TY21A_14955).
L-Methionine => L-Methionyl-tRNA. ATP + L-Methionine + tRNA(Met) <=> AMP + Diphosphate + L-Methionyl-tRNA (R03659, EC 6.1.1.10). Catalysed by methionyl-tRNA synthetase: metG (TY21A_03575).
L-Methionyl-tRNA + 10-Formyltetrahydrofolate <=> Tetrahydrofolate + N-Formylmethionyl-tRNA (R03940, EC 2.1.2.9). Catalysed by methionyl-tRNA formyltransferase: fmt (TY21A_20850).
L-Phenylalanine => L-Phenylalanyl-tRNA(Phe). ATP + L-Phenylalanine + tRNA(Phe) <=> AMP + Diphosphate + L-Phenylalanyl-tRNA(Phe) (R03660, EC 6.1.1.20). Catalysed by phenylalanyl-tRNA synthetase alpha chain: pheS (TY21A_06185); phenylalanyl-tRNA synthetase beta chain: pheT (TY21A_06190).
L-Proline => L-Prolyl-tRNA(Pro). ATP + L-Proline + tRNA(Pro) <=> AMP + Diphosphate + L-Prolyl-tRNA(Pro) (R03661, EC 6.1.1.15). Catalysed by prolyl-tRNA synthetase: TY21A_01260.
L-Serine => L-Seryl-tRNA(Ser). ATP + L-Serine + tRNA(Ser) <=> AMP + Diphosphate + L-Seryl-tRNA(Ser) (R03662, EC 6.1.1.11). Catalysed by seryl-tRNA synthetase: TY21A_10025.
L-Threonine => L-Threonyl-tRNA(Thr). ATP + L-Threonine + tRNA(Thr) <=> AMP + Diphosphate + L-Threonyl-tRNA(Thr) (R03663, EC 6.1.1.3). Catalysed by threonyl-tRNA synthetase: TY21A_06165.
L-Tryptophan => L-Tryptophanyl-tRNA(Trp). ATP + L-Tryptophan + tRNA(Trp) <=> AMP + Diphosphate + L-Tryptophanyl-tRNA(Trp) (R03664, EC 6.1.1.2). Catalysed by tryptophanyl-tRNA synthetase: TY21A_20470, TY21A_23205.
L-Valine => L-Valyl-tRNA(Val). ATP + L-Valine + tRNA(Val) <=> AMP + Diphosphate + L-Valyl-tRNA(Val) (R03665, EC 6.1.1.9). Catalysed by valyl-tRNA synthetase: valS (TY21A_22950).
L-Aspartate => L-Aspartyl-tRNA(Asp). tRNA(Asp) + L-Aspartate + ATP <=> L-Aspartyl-tRNA(Asp) + Diphosphate + AMP (R05577, EC 6.1.1.12). Catalysed by aspartyl-tRNA synthetase: aspS (TY21A_04975).
L-Glutamate => L-Glutamyl-tRNA(Glu). tRNA(Glu) + L-Glutamate + ATP <=> L-Glutamyl-tRNA(Glu) + Diphosphate + AMP (R05578, EC 6.1.1.17). Catalysed by glutamyl-tRNA synthetase: gltX (TY21A_02265).
L-Serine => L-Seryl-tRNA(Sec). ATP + L-Serine + tRNA(Sec) <=> AMP + Diphosphate + L-Seryl-tRNA(Sec) (R08218, EC 6.1.1.11). Catalysed by seryl-tRNA synthetase: TY21A_10025.
L-Seryl-tRNA(Sec) => L-Selenocysteinyl-tRNA(Sec). L-Seryl-tRNA(Sec) + Selenophosphoric acid <=> L-Selenocysteinyl-tRNA(Sec) + Orthophosphate (R08219, EC 2.9.1.1). Catalysed by L-seryl-tRNA(Ser) seleniumtransferase: TY21A_19490, TY21A_22795.

[Other genes on the map]
TY21A_t23686: tRNA-Ala [K14218]
TY21A_t23742: tRNA-Ala [K14218]
TY21A_t23716: tRNA-Ala [K14218]
TY21A_t23622: tRNA-Ala [K14218]
TY21A_t23624: tRNA-Ala [K14218]
TY21A_t23626: tRNA-Arg [K14219]
TY21A_t23646: tRNA-Arg [K14219]
TY21A_t23648: tRNA-Arg [K14219]
TY21A_t23678: tRNA-Arg [K14219]
TY21A_t23690: tRNA-Arg [K14219]
TY21A_t23694: tRNA-Arg [K14219]
TY21A_t23692: tRNA-Arg [K14219]
TY21A_t23696: tRNA-Arg [K14219]
TY21A_t23726: tRNA-Arg [K14219]
TY21A_t23630: tRNA-Asn [K14220]
TY21A_t23636: tRNA-Asn [K14220]
TY21A_t23632: tRNA-Asn [K14220]
TY21A_t23634: tRNA-Asn [K14220]
TY21A_t23682: tRNA-Asp [K14221]
TY21A_t23730: tRNA-Asp [K14221]
TY21A_t23684: tRNA-Asp [K14221]
TY21A_t23642: tRNA-Cys [K14222]
TY21A_t23676: tRNA-Gln [K14223]
TY21A_t23670: tRNA-Gln [K14223]
TY21A_t23672: tRNA-Gln [K14223]
TY21A_t23612: tRNA-Glu [K14224]
TY21A_t23746: tRNA-Glu [K14224]
TY21A_t23752: tRNA-Glu [K14224]
TY21A_t23732: tRNA-Glu [K14224]
TY21A_t23704: tRNA-Gly [K14225]
TY21A_t23640: tRNA-Gly [K14225]
TY21A_t23756: tRNA-Gly [K14225]
TY21A_t23758: tRNA-Gly [K14225]
TY21A_t23736: tRNA-Gly [K14225]
TY21A_t23724: tRNA-His [K14226]
TY21A_t23688: tRNA-Ile [K14227]
TY21A_t23744: tRNA-Ile [K14227]
TY21A_t23718: tRNA-Ile [K14227]
TY21A_t23644: tRNA-Leu [K14228]
TY21A_t23722: tRNA-Leu [K14228]
TY21A_t23766: tRNA-Leu [K14228]
TY21A_t23762: tRNA-Leu [K14228]
TY21A_t23764: tRNA-Leu [K14228]
TY21A_t23760: tRNA-Leu [K14228]
TY21A_t23668: tRNA-Leu [K14228]
TY21A_t23712: tRNA-Leu [K14228]
TY21A_t23614: tRNA-Lys [K14229]
TY21A_t23660: tRNA-Lys [K14229]
TY21A_t23662: tRNA-Lys [K14229]
TY21A_t23664: tRNA-Lys [K14229]
TY21A_t23666: tRNA-Met [K14230]
TY21A_t23674: tRNA-Met [K14230]
TY21A_t23700: tRNA-Met [K14230]
TY21A_t23702: tRNA-Met [K14230]
TY21A_t23710: tRNA-Met [K14230]
TY21A_t23708: tRNA-Met [K14230]
TY21A_t23706: tRNA-Phe [K14231]
TY21A_t23754: tRNA-Phe [K14231]
TY21A_t23750: tRNA-Pro [K14232]
TY21A_t23628: tRNA-Pro [K14232]
TY21A_t23720: tRNA-Pro [K14232]
TY21A_t23654: tRNA-Ser [K14233]
TY21A_t23658: tRNA-Ser [K14233]
TY21A_t23698: tRNA-Ser [K14233]
TY21A_t23638: tRNA-Ser [K14233]
TY21A_t23656: tRNA-Ser [K14233]
TY21A_t23680: tRNA-Thr [K14234]
TY21A_t23714: tRNA-Thr [K14234]
TY21A_t23734: tRNA-Thr [K14234]
TY21A_t23740: tRNA-Thr [K14234]
TY21A_t23728: tRNA-Trp [K14235]
TY21A_t23738: tRNA-Tyr [K14236]
TY21A_t23616: tRNA-Val [K14237]
TY21A_t23618: tRNA-Val [K14237]
TY21A_t23620: tRNA-Val [K14237]
TY21A_t23650: tRNA-Val [K14237]
TY21A_t23652: tRNA-Val [K14237]
TY21A_t23748: tRNA-Sec [K14238]
